Sulfur cycle - Curtobacterium pomorum
KEGG pathway cpom01320
Organism: Curtobacterium pomorum (Prokaryotes > Bacteria > Actinomycetota > Curtobacterium)
Genes are placed on KEGG's reference pathway by orthology. The organism may not use every step.
Only part of this genome's gene assignments is listed here.
Class: Pathway map

Reactions
- Hydrogen sulfide => L-Cysteine. O-Acetyl-L-serine + Hydrogen sulfide <=> L-Cysteine + Acetate (R00897, EC 2.5.1.47). Catalysed by cysteine synthase: cysK (ACGH48_13985).

Modules complete in this genome
- Cysteine biosynthesis, serine => cysteine (M00021)
